Biotin metabolism in Bacillus mycoides
Subsystem of KBase model GCF_000832605.1, a genome-scale metabolic model of Bacillus mycoides. It holds 3 reactions and 4 genes.
The model file names no subsystems; reactions are grouped by the subsystem or pathway that their identifiers have in BiGG, VMH, KEGG or MetaCyc, so a group may be only a fragment of its pathway.

reaction | equation | compartment | EC | gene rule | PMID
6-Carboxyhexanoyl-CoA:L-alanine C-carboxyhexanoyltransferase (decarboxylating) | L-Alanine + H+ + Pimeloyl-CoA -> CoA + CO2 + 8-Amino-7-oxononanoate | cytosol | 2.3.1.47 | BG05_RS11310 | -
S-Adenosyl-L-methionine:8-amino-7-oxononanoate aminotransferase | S-Adenosyl-L-methionine + 8-Amino-7-oxononanoate <-> 7-8-Diaminononanoate + S-Adenosyl-4-methylthio-2-oxobutanoate | cytosol | 2.6.1.62 | BG05_RS11300 and BG05_RS20365 | -
7,8-Diaminononanoate:carbon-dioxide cyclo-ligase | ATP + CO2 + 7-8-Diaminononanoate -> ADP + Phosphate + 3 H+ + Dethiobiotin | cytosol | 6.3.3.3 | BG05_RS11305 | -

Genes: BG05_RS11300, BG05_RS20365, BG05_RS11305, BG05_RS11310